GCF_902374605.1 (pascalaldo/bigg_models_data): Alanine and Aspartate Metabolism
Organism: an organism or community that the file does not name
9 reactions and 15 genes.
The model file names no subsystems; reactions are grouped by the subsystem or pathway that their identifiers have in BiGG, VMH, KEGG or MetaCyc, so a group may be only a fragment of its pathway.

1. Alanine racemase, EC 5.1.1.1
   L-Alanine <=> D-Alanine  (cytosol)
   Genes: CLOINNGCF_902374605_00240 or CLOINNGCF_902374605_04655 or CLOINNGCF_902374605_10800

2. L-alanine transaminase, EC 2.6.1.2
   2-Oxoglutarate + L-Alanine <=> L-Glutamate + Pyruvate  (cytosol)
   Genes: CLOINNGCF_902374605_14645 or CLOINNGCF_902374605_20605

3. Aspartate transaminase, EC 2.6.1.1
   2-Oxoglutarate + L-Aspartate <=> L-Glutamate + Oxaloacetate  (cytosol)
   Genes: CLOINNGCF_902374605_09440 or CLOINNGCF_902374605_13140

4. E L-alanine-alpha-keto acid aminotransferase, EC 2.6.1.12
   L-Alanine + Oxaloacetate <=> L-Aspartate + Pyruvate  (cytosol)
   Genes: CLOINNGCF_902374605_19350

5. Asparagine synthase (glutamine-hydrolysing), EC 6.3.5.4
   L-Aspartate + ATP + L-Glutamine + H2O => AMP + L-Asparagine + L-Glutamate + H+ + Diphosphate  (cytosol)
   Genes: CLOINNGCF_902374605_08305 or CLOINNGCF_902374605_09060 or CLOINNGCF_902374605_23440

6. L-asparaginase, EC 3.5.1.1, 3.5.1.38, 3.5.5.4
   L-Asparagine + H2O => L-Aspartate + Ammonium  (cytosol)
   Genes: CLOINNGCF_902374605_08305 or CLOINNGCF_902374605_19930

7. Asparagine synthetase, EC 6.3.1.1, 6.3.5.4
   L-Aspartate + ATP + Ammonium => AMP + L-Asparagine + H+ + Diphosphate  (cytosol)
   Genes: CLOINNGCF_902374605_22080

8. Aspartate racemase, EC 5.1.1.13
   D-Aspartate <=> L-Aspartate  (cytosol)
   Genes: CLOINNGCF_902374605_06745

9. L-aspartase, EC 4.3.1.1
   L-Aspartate => Fumarate + Ammonium  (cytosol)
   Genes: CLOINNGCF_902374605_09115

Genes: CLOINNGCF_902374605_00240, CLOINNGCF_902374605_04655, CLOINNGCF_902374605_10800, CLOINNGCF_902374605_14645, CLOINNGCF_902374605_20605, CLOINNGCF_902374605_08305, CLOINNGCF_902374605_19930, CLOINNGCF_902374605_09060, CLOINNGCF_902374605_23440, CLOINNGCF_902374605_22080, CLOINNGCF_902374605_06745, CLOINNGCF_902374605_09115, CLOINNGCF_902374605_09440, CLOINNGCF_902374605_13140, CLOINNGCF_902374605_19350